One subsystem of Path2Models BMID000000141984, a genome-scale metabolic model of Mycobacterium tuberculosis KZN 4207: 20 reactions and 14 genes.
The model assigns no subsystems; reactions are grouped by the KEGG pathway of their KEGG reaction, so a group may be only a fragment of its pathway. Arrows are two-way because the pipeline did not curate directions.

- 2 H(+) + succinate(2-) + NADPH <-> 4-oxobutanoate + H2O + NADP(+) in the intracellular. Succinate-semialdehyde:NADP+ oxidoreductase (EC 1.2.1.16, 1.2.1.79), encoded by TBSG_00238 or TBSG_02277 or MetaCyc_GH4Y_241_MONOMER or MetaCyc_GH4Y_2307_MONOMER.
- 2 H(+) + NADH(2-) + succinate(2-) <-> 4-oxobutanoate + H2O + NAD(+) in the intracellular. Succinate-semialdehyde:NAD+ oxidoreductase (EC 1.2.1.16, 1.2.1.24), encoded by TBSG_00238 or TBSG_02277.
- 3,4-dihydroxyphenylethyleneglycol + NAD(+) <-> H(+) + NADH(2-) + 3,4-dihydroxymandelaldehyde in the intracellular. 3,4-dihydroxyphenylethyleneglycol:NAD+ oxidoreductase (EC 1.1.1.1), encoded by TBSG_00780 or TBSG_00887 or TBSG_02143 or MetaCyc_GH4Y_2173_MONOMER.
- H(+) + H2O + dioxygen + noradrenaline <-> H(+) + NH4(+) + 3,4-dihydroxymandelaldehyde + hydrogen peroxide in the intracellular. 4-[(1R)-2-Amino-1-hydroxyethyl]-1,2-benzenediol:oxygen oxidoreductase(deaminating)(flavin-containing) (EC 1.4.3.4), encoded by TBSG_03235.
- H2O + R-adrenaline + dioxygen <-> 3,4-dihydroxymandelaldehyde + hydrogen peroxide + methylammonium in the intracellular. 4-[(1R)-1-Hydroxy-2-(methylamino)ethyl]-1,2-benzenediol:oxygen oxidoreductase(deaminating)(flavin-containing) (EC 1.4.3.4), encoded by TBSG_03235.
- H(+) + H2O + dioxygen + Metanephrine <-> H(+) + 3-methoxy-4-hydroxyphenylglycolaldehyde + hydrogen peroxide + methylammonium in the intracellular. L-Metanephrine:oxygen oxidoreductase (deaminating) (flavin-containing) (EC 1.4.3.4), encoded by TBSG_03235.
- H2O + dioxygen + L-Normetanephrine <-> NH4(+) + 3-methoxy-4-hydroxyphenylglycolaldehyde + hydrogen peroxide in the intracellular. L-Normetanephrine:oxygen oxidoreductase (deaminating) (copper-containing) (EC 1.4.3.4), encoded by TBSG_03235.
- H2O + dopamine + dioxygen <-> 3,4-dihydroxyphenylacetaldehyde + NH4(+) + hydrogen peroxide in the intracellular. 4-(2-Aminoethyl)-1,2-benzenediol:oxygen oxidoreductase(deaminating)(flavin-containing) (EC 1.4.3.21, 1.4.3.4, 1.4.3.6, 1.4.9.2), encoded by TBSG_03235.
- H2O + 3-methoxytyramine + dioxygen <-> NH4(+) + hydrogen peroxide + (4-hydroxy-3-methoxyphenyl)acetaldehyde in the intracellular. 3-Methoxytyramine:oxygen oxidoreductase (deaminating) (copper-containing) (EC 1.4.3.4), encoded by TBSG_03235.
- H2O + dioxygen + tyramine <-> NH4(+) + hydrogen peroxide + (4-hydroxyphenyl)acetaldehyde in the intracellular. Tyramine:oxygen oxidoreductase(deaminating)(flavin-containing) (EC 1.4.3.21, 1.4.3.22, 1.4.3.4, 1.4.3.6, 1.4.9.2), encoded by TBSG_03235.
- H(+) + NADH(2-) + (4-hydroxyphenyl)acetaldehyde <-> 2-(4-hydroxyphenyl)ethanol + NAD(+) in the intracellular. 4-Hydroxyphenylethanol:NAD+ oxidoreductase (EC 1.1.1.1, 1.1.1.90), encoded by MetaCyc_GH4Y_2173_MONOMER.
- H(+) + H2O + dioxygen + L-tyrosine zwitterion <-> H(+) + NH4(+) + 3-(4-hydroxyphenyl)pyruvate + hydrogen peroxide in the intracellular. L-Tyrosine:oxygen oxidoreductase (deaminating) (EC 1.4.3.2), encoded by TBSG_01760 or TBSG_02406 or TBSG_03842.
- 2-oxoglutarate + L-tyrosine zwitterion <-> 3-(4-hydroxyphenyl)pyruvate + L-glutamate in the intracellular. L-tyrosine:2-oxoglutarate aminotransferase (EC 2.6.1.1, 2.6.1.5, 2.6.1.57, 2.6.1.9), encoded by TBSG_01760 or TBSG_02406 or TBSG_03842.
- pyruvate + L-tyrosine zwitterion <-> 3-(4-hydroxyphenyl)pyruvate + L-alanine zwitterion in the intracellular. L-tyrosine:pyruvate aminotransferase (EC 2.6.1.58), encoded by TBSG_01760 or TBSG_02406 or TBSG_03842.
- 2 H(+) + S-adenosyl-L-homocysteine + L-Normetanephrine <-> H(+) + S-adenosyl-L-methionine + noradrenaline in the intracellular. S-Adenosyl-L-methionine:catechol O-methyltransferase (EC 2.1.1.6), encoded by TBSG_02305 or MetaCyc_GH4Y_2336_MONOMER.
- 2 H(+) + S-adenosyl-L-homocysteine + Metanephrine <-> H(+) + S-adenosyl-L-methionine + R-adrenaline in the intracellular. S-Adenosyl-L-methionine:catechol O-methyltransferase (EC 2.1.1.6), encoded by TBSG_02305 or MetaCyc_GH4Y_2336_MONOMER.
- 2 H(+) + S-adenosyl-L-homocysteine + vanillylmandelate <-> H(+) + S-adenosyl-L-methionine + 3,4-dihydroxymandelate in the intracellular. S-Adenosyl-L-methionine:catechol O-methyltransferase (EC 2.1.1.6), encoded by TBSG_02305 or MetaCyc_GH4Y_2336_MONOMER.
- H(+) + S-adenosyl-L-homocysteine + 3-methoxy-4-hydroxyphenylglycol <-> S-adenosyl-L-methionine + 3,4-dihydroxyphenylethyleneglycol in the intracellular. S-Adenosyl-L-methionine:catechol O-methyltransferase (EC 2.1.1.6), encoded by TBSG_02305.
- H(+) + S-adenosyl-L-homocysteine + homovanillate <-> S-adenosyl-L-methionine + (3,4-dihydroxyphenyl)acetate in the intracellular. S-Adenosyl-L-methionine:catechol O-methyltransferase (EC 2.1.1.6), encoded by TBSG_02305 or MetaCyc_GH4Y_2336_MONOMER.
- H(+) + S-adenosyl-L-homocysteine + 3-methoxytyramine <-> S-adenosyl-L-methionine + dopamine in the intracellular. S-Adenosyl-L-methionine:catechol O-methyltransferase (EC 2.1.1.6), encoded by TBSG_02305.

Genes: TBSG_00238, TBSG_02277, MetaCyc_GH4Y_241_MONOMER, MetaCyc_GH4Y_2307_MONOMER, TBSG_03235, TBSG_02305, MetaCyc_GH4Y_2336_MONOMER, TBSG_00780, TBSG_00887, TBSG_02143, MetaCyc_GH4Y_2173_MONOMER, TBSG_01760, TBSG_02406, TBSG_03842

Subsystem: Tyrosine metabolism